human erythrocyte (charlesrocabert/MetEvolSim): Transport
Organism: Homo sapiens
3 reactions.
The model file names no subsystems; reactions are grouped by the subsystem or pathway that their identifiers have in BiGG, VMH, KEGG or MetaCyc, so a group may be only a fragment of its pathway.

reaction | equation | compartment | EC | gene rule | PMID
GLYt7_Char40_211_Char41_r | Chloride [plasma] + Glycine [plasma] + 2 Sodium [plasma] ⇌ Chloride [cytoplasm] + Glycine [cytoplasm] + 2 Sodium [cytoplasm] | several | - | - | -
L_Char45_LACt2r | H+ [plasma] + L-Lactate [plasma] ⇌ H+ [cytoplasm] + L-Lactate [cytoplasm] | several | - | - | -
SPRMt2r | H+ [cytoplasm] + Spermine [plasma] ⇌ H+ [plasma] + Spermine [cytoplasm] | several | - | - | -